MGYG000320354.gff (ParkinsonLab/ChickenGIT_modeling): L-aspartate degradation III (anaerobic)
Organism: an organism or community that the file does not name
3 reactions and 1 gene.
The model file names no subsystems; reactions are grouped by the subsystem or pathway that their identifiers have in BiGG, VMH, KEGG or MetaCyc, so a group may be only a fragment of its pathway.

1. L-Glutamate:ammonia ligase (ADP-forming), EC 6.3.1.2
   ATP + NH3 + L-Glutamate -> ADP + Phosphate + H+ + L-Glutamine  (cytosol)
   Genes: MGYG000320354_12_5263_6492

2. glutamine synthetase, putative, EC 6.3.1.2
   ATP + NH3 + Undecaprenyl-diphospho-N-acetylmuramoyl-(N-acetylglucosamine)-L-alanyl-D-glutamyl-L-lysyl-D-alanyl-D-alanine -> ADP + Phosphate + H+ + Undecaprenyl-diphospho-N-acetylmuramoyl-(N-acetylglucosamine)-L-alanyl-D-glutaminyl-L-lysyl-D-alanyl-D-alanine  (cytosol)
   Genes: MGYG000320354_12_5263_6492

3. glutamine synthetase, putative, EC 6.3.1.2
   ATP + NH3 + Undecaprenyl-diphospho-N-acetylmuramoyl--N-acetylglucosamine-L-ala-D-glu-meso-2-6-diaminopimeloyl-D-ala-D-ala -> ADP + Phosphate + H+ + Undecaprenyl-diphospho-N-acetylmuramoyl-(N-acetylglucosamine)-L-alanyl-D-glutaminyl-meso-2,6-diaminopimeloyl-D-alanyl-D-alanine  (cytosol)
   Genes: MGYG000320354_12_5263_6492